One subsystem of AGORA2 Helicobacter pylori NQ1712, a genome-scale metabolic model of Helicobacter pylori NQ1712, version 2.01: 12 reactions and 19 genes.
Reactions are grouped by the subsystem they have in other AGORA2 strains.

reaction | equation | compartment | EC | gene rule | PMID
Amide hydrolase | Amide + H2O <-> R total + Ammonium | cytoplasm | - | HPNQ1712_RS01540 | -
cyclic 2,3-diphosphoglycerate synthase | 2,3-bisphosphonato-D-glycerate(5-) + ATP + H+ <-> ADP + Cyclic 2,3-bisphospho-D-glycerate + phosphate | cytoplasm | - | HPNQ1712_RS03805 | -
D-Glyceraldehyde 3-phosphate phosphatase | L-arginine + Glyceraldehyde 3-phosphate <-> H+ + L-N2-(2-Carboxyethyl)arginine + phosphate | cytoplasm | - | WP_000346540.1 or HPNQ1712_RS04180 | -
Carboxylic Acid Dissociation | CO2 + H2O <-> H+ + Bicarbonate | cytoplasm | 4.2.1.1 | WP_000642969.1 or HPNQ1712_RS02190 or WP_001989706.1 or HPNQ1712_RS05720 or WP_000650165.1 | -
Peptidylproline Cis-Trans-Isomerase | Peptidylproline-(Omega=0) <-> Peptidylproline-(Omega=180) | cytoplasm | 5.2.1.8 | WP_025447150.1 | -
S-Adenosyl-L-Methionine:tRNA Guanine N7-Methyltransferase; | tRNA-Containing-N7-Methylguanine + S-Adenosyl-L-homocysteine + H+ <-> tRNA-Guanine + S-Adenosyl-L-methionine | cytoplasm | 2.1.1.33 | WP_025447208.1 | -
Aminoacyl-tRNA Aminoacylhydrolase | N-Substituted-Aminoacyl-tRNA + H2O -> N-Substituted-Amino-Acid + tRNA | cytoplasm | 3.1.1.29 | HPNQ1712_RS00915 | -
alcohol:NAD+ oxidoreductase | 2-Hydroxymethylnaphthalene + NAD+ <-> 2-Naphthaldehyde + H+ + NADH | cytoplasm | - | HPNQ1712_RS08020 or HPNQ1712_RS02550 | -
alcohol:NAD+ oxidoreductase | 1-Hydroxymethylnaphthalene + NAD+ <-> 1-Naphthaldehyde + H+ + NADH | cytoplasm | - | HPNQ1712_RS02550 or HPNQ1712_RS08020 | -
primary_alcohol:NAD+ oxidoreductase | Primary alcohol + NAD+ <-> Aldehyde + H+ + NADH | cytoplasm | - | HPNQ1712_RS08020 or HPNQ1712_RS02550 | -
Peroxidase (Multiple Substrates) | Hydrogen peroxide + methanol -> formaldehyde + 2 H2O | cytoplasm | 1.11.1.21, 1.11.1.6, 1.11.1.7 | WP_000719522.1 or HPNQ1712_RS04995 or HPNQ1712_RS05285 or WP_000247366.1 or WP_000961663.1 | -
Secondary_alcohol:NAD+ oxidoreductase | Secondary alcohol + NAD+ <-> H+ + Ketone + NADH | cytoplasm | - | HPNQ1712_RS02550 or HPNQ1712_RS08020 | -

Genes: HPNQ1712_RS01540, HPNQ1712_RS03805, WP_000346540.1, HPNQ1712_RS04180, WP_000642969.1, HPNQ1712_RS02190, WP_001989706.1, HPNQ1712_RS05720, WP_000650165.1, WP_025447150.1, WP_025447208.1, HPNQ1712_RS00915, HPNQ1712_RS08020, HPNQ1712_RS02550, WP_000719522.1, HPNQ1712_RS04995, HPNQ1712_RS05285, WP_000247366.1, WP_000961663.1

Subsystem: Miscellaneous